KBase model GCF_000212415.1: genome-scale metabolic model of Treponema brennaborense DSM 12168

The model has 992 reactions, 950 metabolites and 543 genes. Metabolites by compartment: cytosol 864, extracellular space 86.
The model file names no subsystems; reactions are grouped by the subsystem or pathway that their identifiers have in BiGG, VMH, KEGG or MetaCyc, so a group may be only a fragment of its pathway.

Subsystems (reactions, genes):
- Reactions with no subsystem: 196, 156
- Exchange and demand reactions: 88, 0
- Glycerophospholipid metabolism: 68, 5
- Purine metabolism: 50, 33
- Transport: 46, 38
- Pyrimidine metabolism: 43, 36
- Transport, Inner Membrane: 33, 49
- Fatty acid biosynthesis: 22, 14
- Phenylalanine, tyrosine and tryptophan biosynthesis: 19, 13
- Glycolysis / Gluconeogenesis: 18, 24
- Lipopolysaccharide biosynthesis: 18, 0
- Porphyrin and chlorophyll metabolism: 17, 2
- Amino sugar and nucleotide sugar metabolism: 16, 22
- Arginine and proline metabolism: 15, 13
- Glycine, serine and threonine metabolism: 15, 15
- Starch and sucrose metabolism: 14, 14
- Nicotinate and nicotinamide metabolism: 13, 10
- Ubiquinone and other terpenoid-quinone biosynthesis: 13, 7
- Terpenoid backbone biosynthesis: 12, 8
- Folate biosynthesis: 11, 5
- Cysteine and methionine metabolism: 11, 11
- Histidine metabolism: 11, 12
- Alanine, aspartate and glutamate metabolism: 11, 18
- Pentose phosphate pathway: 11, 11
- Pantothenate and CoA biosynthesis: 10, 6
- Vitamin B6 metabolism: 10, 7
- Galactose metabolism: 10, 12
- Lipopolysaccharide Biosynthesis / Recycling: 10, 0
- Pentose and glucuronate interconversions: 9, 7
- Valine, leucine and isoleucine biosynthesis: 9, 7
- Riboflavin metabolism: 9, 1
- Peptidoglycan biosynthesis: 7, 4
- Fructose and mannose metabolism: 7, 7
- Alternate Carbon Metabolism: 7, 5
- Citrate cycle (TCA cycle): 7, 5
- Inorganic Ion Transport and Metabolism: 7, 11
- One carbon pool by folate: 6, 3
- Pyruvate metabolism: 6, 11
- Lysine biosynthesis: 6, 2
- Streptomycin biosynthesis: 5, 7
- Glyoxylate and dicarboxylate metabolism: 5, 6
- Thiamine metabolism: 5, 3
- Oxidative Phosphorylation: 4, 5
- Cofactor and Prosthetic Group Biosynthesis: 4, 3
- Propanoate metabolism: 4, 5
- Methane metabolism: 3, 6
- Transport, extracellular: 3, 4
- Nitrogen metabolism: 3, 1
- Valine, leucine and isoleucine degradation: 3, 1
- D-Glutamine and D-glutamate metabolism: 3, 3
- Glycerolipid metabolism: 3, 4
- beta-Alanine metabolism: 3, 2
- Taurine and hypotaurine metabolism: 2, 2
- Transport, Vacuolar: 2, 1
- Carbon fixation in photosynthetic organisms: 2, 2
- superpathway of chorismate metabolism: 2, 1
- Lysine degradation: 2, 1
- Citric Acid Cycle: 2, 2
- Glutathione metabolism: 2, 2
- D-Alanine metabolism: 2, 1
- Phenylalanine metabolism: 2, 4
- long-chain fatty acid activation: 2, 4
- Fatty Acid Degradation: 2, 0
- Lipid A-core biosynthesis (E. coli K-12): 2, 0
- S-adenosyl-L-methionine cycle I: 1, 1
- (aminomethyl)phosphonate degradation: 1, 2
- Cysteine Metabolism: 1, 1
- Purine and Pyrimidine Biosynthesis: 1, 2
- Teichoic acid biosynthesis: 1, 1
- Peptidoglycan Metabolism: 1, 1
- choline-O-sulfate degradation: 1, 1
- rubber biosynthesis: 1, 1
- Carbohydrates and related molecules: 1, 1
- Butanoate metabolism: 1, 4
- ophiobolin F biosynthesis: 1, 1
- enterobacterial common antigen biosynthesis: 1, 1
- aerobic respiration I (cytochrome c): 1, 2
- Quinone Biosynthesis: 1, 1
- Phosphonate and phosphinate metabolism: 1, 1
- Carbon fixation pathways in prokaryotes: 1, 2
- Channel-type facilitator: 1, 3
- Nucleotide Metabolism: 1, 1
- Aminobenzoate degradation: 1, 1
- superpathway of histidine, purine, and pyrimidine biosynthesis: 1, 2
- sedoheptulose bisphosphate bypass: 1, 2
- Fatty acid activation: 1, 4
- Threonine and Lysine Metabolism: 1, 0
- L-leucine degradation I: 1, 0
- L-lysine biosynthesis I: 1, 0
- Valine, leucine, and isoleucine metabolism: 1, 0
- L-isoleucine degradation I: 1, 0
- superpathway of (Kdo)2-lipid A biosynthesis: 1, 0
- Toluene degradation: 1, 0

Biomass reaction GramNegativeBiomass auto biomass: 35.5403 H2O + 40.1102 ATP + 0.00309647 NAD + 0.00309647 NADP + 0.00309647 CoA + 0.00309647 FAD + 0.00309647 Pyridoxal phosphate + 0.00309647 S-Adenosyl-L-methionine + 0.219088 L-Glutamate + 0.00309647 Heme + 0.00309647 Mn2+ + 0.50987 Glycine + 0.00309647 Zn2+ + 0.427934 L-Alanine + 0.135407 GTP + 0.285438 L-Lysine + 0.200831 L-Aspartate + 0.00309647 GSH + 0.00309647 Sulfate + 0.246697 L-Arginine + 0.0841036 CTP + 0.219088 L-Glutamine + 0.179456 L-Serine + 0.00309647 TPP + 0.00309647 Cu2+ + 0.127801 L-Methionine + 0.0908319 UTP + 0.00309647 Ca2+ + 0.0472019 L-Tryptophan + 0.154519 L-Phenylalanine + 0.120677 L-Tyrosine + 0.0761465 L-Cysteine + 0.00309647 Tetrahydrofolate + 0.00309647 Cl- + 0.375389 L-Leucine + 0.0155398 dATP + 0.00309647 Putrescine + 0.0792636 L-Histidine + 0.184355 L-Proline + 0.200831 L-Asparagine + 0.00309647 Co2+ + 0.352233 L-Valine + 0.211073 L-Threonine + 0.00309647 Calomide + 0.00309647 10-Formyltetrahydrofolate + 0.00309647 K+ + 0.00309647 Riboflavin + 0.016501 dGTP + 0.00309647 Mg + 0.00309647 Spermidine + 0.241799 L-Isoleucine + 0.00309647 5-Methyltetrahydrofolate + 0.016501 dCTP + 0.0155398 TTP + 0.00309647 Siroheme + 0.0250106 Bactoprenyl diphosphate + 0.00309647 Fe2+ + 0.00309647 fe3 + 0.00309647 ACP + 0.00309647 2-Demethylmenaquinone 8 + 0.0250106 core oligosaccharide lipid A + 0.00309647 Menaquinone 8 + 0.010648 phosphatidylethanolamine dioctadecanoyl + 0.010648 Phosphatidylglycerol dioctadecanoyl + 0.00309647 Ubiquinone-8 + 0.0250106 Peptidoglycan polymer (n subunits) + 0.010648 Diisoheptadecanoylphosphatidylethanolamine + 0.010648 Dianteisoheptadecanoylphosphatidylethanolamine + 0.010648 Diisoheptadecanoylphosphatidylglycerol + 0.010648 Dianteisoheptadecanoylphosphatidylglycerol + 0.010648 Stearoylcardiolipin (B. subtilis) + 0.010648 Isoheptadecanoylcardiolipin (B. subtilis) + 0.010648 Anteisoheptadecanoylcardiolipin (B. subtilis) + Protein biosynthesis + DNA replication + RNA transcription => 40 ADP + 39.9969 Phosphate + 0.4846 PPi + 40 H+ + 0.00309647 Dimethylbenzimidazole + 0.00309647 Cobinamide + Biomass + 0.00309647 apo-ACP + 0.0250106 Peptidoglycan polymer (n-1 subunits)